One subsystem of Thermotoga maritima MSB8 (matthiaskoenig/cy3sbml), a genome-scale metabolic model of Thermotoga maritima MSB8: 4 reactions.
The model file names no subsystems; reactions are grouped by the subsystem or pathway that their identifiers have in BiGG, VMH, KEGG or MetaCyc, so a group may be only a fragment of its pathway.

reaction | equation | compartment | EC | gene rule | PMID
5'-nucleotidase | H2O + Nicotinate D-ribonucleotide -> Nicotinate D-ribonucleoside + Phosphate | cytosol | 3.1.3.-, 3.1.3.5 | - | -
Nucleotide phosphatase | H+ + alpha-D-Ribose 1-phosphate + Nicotinate <-> Phosphate + Nicotinate D-ribonucleoside | cytosol | 2.4.2.1 | - | -
Nicotinamide ribonucleotide phosphohydrolase | H2O + NMN -> Phosphate + N-Ribosylnicotinamide | cytosol | 3.1.3.-, 3.1.3.5 | - | -
R purine nucleoside - phosphorylase | Phosphate + N-Ribosylnicotinamide <-> Nicotinamide + H+ + alpha-D-Ribose 1-phosphate | cytosol | 2.4.2, 2.4.2.1 | - | -

Subsystem: NAD Metabolism